A KEGG organism pathway
Organism: Brucella abortus A13334 (Prokaryotes > Bacteria > Alphaproteobacteria > Brucella)
The steps and any description are KEGG's general ones. This genome's genes are matched to them by orthology.

## Reaction sequence 1
Step 1: Pimeloyl-[acyl-carrier protein] => 8-Amino-7-oxononanoate. Pimeloyl-[acyl-carrier protein] + L-Alanine <=> 8-Amino-7-oxononanoate + Acyl-carrier protein + CO2 (R10124, EC 2.3.1.47). Catalysed by 8-amino-7-oxononanoate synthase: BAA13334_II01387.
Step 2: New starting compound: Pimeloyl-CoA => 8-Amino-7-oxononanoate. Pimeloyl-CoA + L-Alanine <=> 8-Amino-7-oxononanoate + CoA + CO2 (R03210, EC 2.3.1.47). Catalysed by 8-amino-7-oxononanoate synthase: BAA13334_II01387.
Step 3: 8-Amino-7-oxononanoate => 7,8-Diaminononanoate. S-Adenosyl-L-methionine + 8-Amino-7-oxononanoate <=> S-Adenosyl-4-methylthio-2-oxobutanoate + 7,8-Diaminononanoate (R03231, EC 2.6.1.62). Catalysed by adenosylmethionine---8-amino-7-oxononanoate aminotransferase: BAA13334_II01391.
Step 4: 7,8-Diaminononanoate => Dethiobiotin. ATP + 7,8-Diaminononanoate + CO2 <=> ADP + Orthophosphate + Dethiobiotin (R03182, EC 6.3.3.3). Catalysed by dethiobiotin synthetase: BAA13334_II01389.
Step 5: Dethiobiotin => Biotin. Dethiobiotin + Sulfur donor + 2 S-Adenosyl-L-methionine + 2 e- + 2 H+ <=> Biotin + 2 L-Methionine + 2 5'-Deoxyadenosine (R01078, EC 2.8.1.6). Catalysed by biotin synthase: BAA13334_II01385.

## Reaction sequence 2 (genes listed for only part of it)
Step 1: Malonyl-[acyl-carrier protein] => Malonyl-[acp] methyl ester. Reaction R09543. No gene is listed for this step.
Step 2: Malonyl-[acp] methyl ester => 3-Ketoglutaryl-[acp] methyl ester. Malonyl-[acp] methyl ester + Malonyl-[acyl-carrier protein] <=> 3-Ketoglutaryl-[acp] methyl ester + CO2 + Acyl-carrier protein (R10115, EC 2.3.1.179, 2.3.1.41). Catalysed by 3-oxoacyl-[acyl-carrier-protein] synthase I: BAA13334_I00497; 3-oxoacyl-[acyl-carrier-protein] synthase II: BAA13334_I02601, BAA13334_I02603, BAA13334_I03190.
Step 3: 3-Ketoglutaryl-[acp] methyl ester => 3-Hydroxyglutaryl-[acp] methyl ester. 3-Ketoglutaryl-[acp] methyl ester + NADPH + H+ <=> 3-Hydroxyglutaryl-[acp] methyl ester + NADP+ (R10116, EC 1.1.1.100). Catalysed by 3-oxoacyl-[acyl-carrier protein] reductase: BAA13334_I03193, BAA13334_II00263, BAA13334_II00955, BAA13334_II01512, BAA13334_II01736.
Step 4: 3-Hydroxyglutaryl-[acp] methyl ester => Enoylglutaryl-[acp] methyl ester. 3-Hydroxyglutaryl-[acp] methyl ester <=> Enoylglutaryl-[acp] methyl ester + H2O (R10117, EC 4.2.1.59). Catalysed by 3-hydroxyacyl-[acyl-carrier-protein] dehydratase: BAA13334_I02136.
Step 5: Enoylglutaryl-[acp] methyl ester => Glutaryl-[acp] methyl ester. Enoylglutaryl-[acp] methyl ester + NADPH + H+ <=> Glutaryl-[acp] methyl ester + NADP+ (R10118, EC 1.3.1.10). Catalysed by enoyl-[acyl-carrier protein] reductase I: BAA13334_I00498, BAA13334_I03256.
Step 6: Glutaryl-[acp] methyl ester => 3-Ketopimeloyl-[acp] methyl ester. Glutaryl-[acp] methyl ester + Malonyl-[acyl-carrier protein] <=> 3-Ketopimeloyl-[acp] methyl ester + CO2 + Acyl-carrier protein (R10119, EC 2.3.1.179, 2.3.1.41). Catalysed by 3-oxoacyl-[acyl-carrier-protein] synthase I: BAA13334_I00497; 3-oxoacyl-[acyl-carrier-protein] synthase II: BAA13334_I02601, BAA13334_I02603, BAA13334_I03190.
Step 7: 3-Ketopimeloyl-[acp] methyl ester => 3-Hydroxypimeloyl-[acp] methyl ester. 3-Ketopimeloyl-[acp] methyl ester + NADPH + H+ <=> 3-Hydroxypimeloyl-[acp] methyl ester + NADP+ (R10120, EC 1.1.1.100). Catalysed by 3-oxoacyl-[acyl-carrier protein] reductase: BAA13334_I03193, BAA13334_II00263, BAA13334_II00955, BAA13334_II01512, BAA13334_II01736.
Step 8: 3-Hydroxypimeloyl-[acp] methyl ester => Enoylpimeloyl-[acp] methyl ester. 3-Hydroxypimeloyl-[acp] methyl ester <=> Enoylpimeloyl-[acp] methyl ester + H2O (R10121, EC 4.2.1.59). Catalysed by 3-hydroxyacyl-[acyl-carrier-protein] dehydratase: BAA13334_I02136.
Step 9: Enoylpimeloyl-[acp] methyl ester => Pimeloyl-[acyl-carrier protein] methyl ester. Enoylpimeloyl-[acp] methyl ester + NADPH + H+ <=> Pimeloyl-[acyl-carrier protein] methyl ester + NADP+ (R10122, EC 1.3.1.10). Catalysed by enoyl-[acyl-carrier protein] reductase I: BAA13334_I00498, BAA13334_I03256.
Step 10: Pimeloyl-[acyl-carrier protein] methyl ester => Pimeloyl-[acyl-carrier protein]. Reaction R09725. No gene is listed for this step.

## Further reactions
8-Amino-7-(carboxyamino)nonanoate => Dethiobiotin. 8-Amino-7-(carboxyamino)nonanoate + ATP <=> Dethiobiotin + ADP + Orthophosphate (R12934, EC 6.3.3.3). Catalysed by dethiobiotin synthetase: BAA13334_II01389.
Biotin => Biotinyl-5'-AMP. ATP + Biotin <=> Diphosphate + Biotinyl-5'-AMP (R01074, EC 6.3.4.15). Catalysed by BirA family transcriptional regulator, biotin operon repressor / biotin---[acetyl-CoA-carboxylase] ligase: BAA13334_I02668.
Biotinyl-5'-AMP => Holo-[carboxylase]. Biotinyl-5'-AMP + Apo-[carboxylase] <=> AMP + Holo-[carboxylase] (R05145, EC 6.3.4.15). Catalysed by BirA family transcriptional regulator, biotin operon repressor / biotin---[acetyl-CoA-carboxylase] ligase: BAA13334_I02668.

## Compounds on the reference map, across all species
L-Lysine; Urea; Biotin; 7,8-Diaminononanoate; Pimeloyl-CoA; 8-Amino-7-oxononanoate; Malonyl-[acyl-carrier protein]; Biotinyl-CoA; Dethiobiotin; Pimelate; Biocytin; Biotinyl-5'-AMP; Holo-[carboxylase]; Malonyl-[acp] methyl ester; Pimeloyl-[acyl-carrier protein]; Pimeloyl-[acyl-carrier protein] methyl ester; 3-Ketoglutaryl-[acp] methyl ester; 3-Hydroxyglutaryl-[acp] methyl ester; Enoylglutaryl-[acp] methyl ester; Glutaryl-[acp] methyl ester; 3-Ketopimeloyl-[acp] methyl ester; 3-Hydroxypimeloyl-[acp] methyl ester; Enoylpimeloyl-[acp] methyl ester; Bisnorbiotin; Tetranorbiotin; Biotin sulfoxide; Biotin sulfone; Long-chain acyl-[acyl-carrier protein]; 8-Amino-7-(carboxyamino)nonanoate

Name of this pathway: Biotin metabolism - Brucella abortus A13334
KEGG pathway baa00780
Class: Metabolism > Metabolism of cofactors and vitamins

Biotin (vitamin H or vitamin B7) is the essential cofactor of biotin-dependent carboxylases, such as pyruvate carboxylase and acetyl-CoA carboxylase. Mammals cannot synthesize biotin, while in bacteria, fungi, and plants it is synthesized from pimelate thioester through different pathways. In E. coli and many organisms, pimelate thioester is derived from malonyl-ACP. The pathway starts with the methylation to malonyl-ACP methyl ester, followed by the fatty acid chain elongation cycle to form pimeloyl-ACP methyl ester, which is then demethylated to form pimeloyl-ACP. Pimeloyl-ACP is converted to biotin through the final four steps in the biotin bicyclic ring assembly, which are conserved among biotin-producing organisms. In B. subtilis, biotin is derived from pimeloyl-ACP formed by oxidative cleavage of long-chain acyl-ACPs. Some bacteria synthesize biotin from pimeloyl-CoA derived from pimelate. Biotin is covalently attached to biotin-dependent carboxylase by biotin protein ligase, also known as holocarboxylase synthase in mammals, to form an active holocarboxylase. After degradation of the biotinylated carboxylase into biocytin, it is further degraded by biotinidase to release free biotin, which is recycled in holocarboxylase synthesis. Biotin is catabolized by beta-oxidation of the valeric acid side chain or oxidation of sulfur in the heterocyclic ring.

## Modules complete in this genome
Biotin biosynthesis, pimeloyl-ACP/CoA => biotin (M00123)

## Related pathways
Fatty acid biosynthesis; Lysine degradation
